Lactobacillus plantarum subsp. plantarum strain SRCM100434 (Tjmoutinho/Lactobacillus): Glycine, serine and threonine metabolism
Organism: Lactiplantibacillus plantarum subsp. plantarum
21 reactions and 29 genes.
The model file names no subsystems; reactions are grouped by the subsystem or pathway that their identifiers have in BiGG, VMH, KEGG or MetaCyc, so a group may be only a fragment of its pathway.

reaction | equation | compartment | EC | gene rule | PMID
rxn00337_c: ATP:L-aspartate 4-phosphotransferase | ATP + L-Aspartate ⇌ ADP + 4-Phospho-L-aspartate | cytosol | 2.7.2.4 | (337330_._19_._peg_._1047 or 337330_._19_._peg_._2240) or 337330_._19_._peg_._2587 | -
rxn01643_c: L-Aspartate-4-semialdehyde:NADP+ oxidoreductase (phosphorylating) | NADPH + H+ + 4-Phospho-L-aspartate → NADP + Phosphate + L-Aspartate4-semialdehyde | cytosol | 1.2.1.11 | 337330_._19_._peg_._890 or 337330_._19_._peg_._890 | -
rxn01301_c: L-Homoserine:NAD+ oxidoreductase | NAD + L-Homoserine ⇌ NADH + H+ + L-Aspartate4-semialdehyde | cytosol | 1.1.1.3 | (337330_._19_._peg_._2548 or 337330_._19_._peg_._918) or (337330_._19_._peg_._2548 or 337330_._19_._peg_._918) | -
rxn01302_c: L-Homoserine:NADP+ oxidoreductase | NADP + L-Homoserine ⇌ NADPH + H+ + L-Aspartate4-semialdehyde | cytosol | 1.1.1.3 | (337330_._19_._peg_._2548 or 337330_._19_._peg_._918) or (337330_._19_._peg_._2548 or 337330_._19_._peg_._918) | -
rxn01102_c: ATP:(R)-glycerate 3-phosphotransferase | ATP + Glycerate ⇌ ADP + H+ + 3-Phosphoglycerate | cytosol | 2.7.1.31 | 337330_._19_._peg_._323 | -
rxn01101_c: 3-Phospho-D-glycerate:NAD+ 2-oxidoreductase | NAD + 3-Phosphoglycerate ⇌ NADH + H+ + 3-Phosphonooxypyruvate | cytosol | 1.1.1.95 | 337330_._19_._peg_._2247 or 337330_._19_._peg_._2881 or 337330_._19_._peg_._712 | -
rxn02914_c: 3-Phosphoserine:2-oxoglutarate aminotransferase | 2-Oxoglutarate + phosphoserine ⇌ L-Glutamate + 3-Phosphonooxypyruvate | cytosol | 2.6.1.52 | 337330_._19_._peg_._2880 | -
rxn01013_c: D-Glycerate:NADP+ 2-oxidoreductase | NADP + Glycerate ⇌ NADPH + H+ + Hydroxypyruvate | cytosol | 1.1.1.79, 1.1.1.81 | 337330_._19_._peg_._2416 or 337330_._19_._peg_._2416 | -
rxn01011_c: D-Glycerate:NAD+ 2-oxidoreductase | NAD + Glycerate ⇌ NADH + H+ + Hydroxypyruvate | cytosol | 1.1.1.26, 1.1.1.29, 1.1.1.81 | 337330_._19_._peg_._2416 or 337330_._19_._peg_._2416 or 337330_._19_._peg_._2416 | -
rxn01300_c: ATP:L-homoserine O-phosphotransferase | ATP + L-Homoserine ⇌ ADP + H+ + O-Phospho-L-homoserine | cytosol | 2.7.1.39 | 337330_._19_._peg_._2547 | -
rxn01069_c: O-phospho-L-homoserine phosphate-lyase (adding water;L-threonine-forming) | H2O + O-Phospho-L-homoserine → Phosphate + L-Threonine | cytosol | 4.2.3.1, 4.2.99.2 | 337330_._19_._peg_._740 | -
rxn00404_c: L-Arginine:glycine amidinotransferase | Glycine + L-Arginine ⇌ Ornithine + Glycocyamine | cytosol | 2.1.4.1 | 337330_._19_._peg_._119 | -
rxn12191_c: rxn12191 | NADP + Choline ⇌ NADPH + H+ + Betaine aldehyde | cytosol | 1.1.1.-, 1.1.1.1 | 337330_._19_._peg_._1644 or 337330_._19_._peg_._23 or 337330_._19_._peg_._2754 or 337330_._19_._peg_._499 or 337330_._19_._peg_._641 | -
rxn10770_c: choline dehydrogenase | NAD + Choline ⇌ NADH + H+ + Betaine aldehyde | cytosol | 1.1.1.1 | 337330_._19_._peg_._1644 or 337330_._19_._peg_._23 or 337330_._19_._peg_._2754 or 337330_._19_._peg_._499 or 337330_._19_._peg_._641 | -
rxn00742_c: L-cystathionine cysteine-lyase (deaminating; 2-oxobutanoate-forming) | H2O + Cystathionine → NH3 + L-Cysteine + 2-Oxobutyrate | cytosol | 4.4.1.1 | 337330_._19_._peg_._2826 | -
rxn05909_c: L-serine hydro-lyase (adding hydrogen sulfide, L-cysteine-forming) | L-Serine + H+ + H2S ⇌ H2O + L-Cysteine | cytosol | 4.2.1.22 | 337330_._19_._peg_._2825 | -
rxn00166_c: D-serine ammonia-lyase | D-Serine → NH3 + Pyruvate | cytosol | 4.3.1.18 | 337330_._19_._peg_._724 | -
rxn00165_c: L-serine ammonia-lyase | L-Serine → NH3 + Pyruvate | cytosol | 4.2.1.13, 4.3.1.17, 4.3.1.19 | 337330_._19_._peg_._2610 and 337330_._19_._peg_._2611 | -
rxn00692_c: 5,10-Methylenetetrahydrofolate:glycine hydroxymethyltransferase | H2O + Glycine + 5-10-Methylenetetrahydrofolate ⇌ L-Serine + Tetrahydrofolate | cytosol | 2.1.2.1 | 337330_._19_._peg_._983 | -
rxn01964_c: L-serine hydro-lyase [adding 1-C-(indol-3-yl)glycerol 3-phosphate; L-tryptophan and glyceraldehyde-3-phosphate-forming] | L-Serine + Indoleglycerol phosphate → H2O + L-Tryptophan + Glyceraldehyde3-phosphate | cytosol | 4.2.1.20 | 337330_._19_._peg_._1650 and 337330_._19_._peg_._1651 | -
rxn06600_c: S-aminomethyldihydrolipoylprotein:(6S)-tetrahydrofolate aminomethyltransferase (ammonia-forming) | Tetrahydrofolate + S-Aminomethyldihydrolipoylprotein → NH3 + 5-10-Methylenetetrahydrofolate + Dihydrolipolprotein | cytosol | 2.1.2.10 | 337330_._19_._peg_._776 | -